Folate transport and metabolism - Buchnera aphidicola USDA (Myzus persicae)
KEGG pathway bapu04981
Organism: Buchnera aphidicola USDA (Myzus persicae) (Prokaryotes > Bacteria > Enterobacteria > Buchnera)
Derived from the reference map by orthology, which does not show that the pathway is active here.
Class: Organismal Systems > Digestive system

Genes
fola (BUMPUSDA_CDS00451): Fola [K00287; EC 1.5.1.3]
thya (BUMPUSDA_CDS00159): Thya [K00560; EC 2.1.1.45]
glya (BUMPUSDA_CDS00308): Glya [K00600; EC 2.1.2.1]
ygfa (BUMPUSDA_CDS00188): Ygfa [K01934; EC 6.3.3.2]
